One subsystem of KEGGMatrix (TheMEMOLab/SalmonMicrobialGenomeAtlas_SMGA), a genome-scale metabolic model of an organism or community that the file does not name: 18 reactions.
The model file names no subsystems; reactions are grouped by the subsystem or pathway that their identifiers have in BiGG, VMH, KEGG or MetaCyc, so a group may be only a fragment of its pathway.

- Phosphate + Acetyl-CoA <-> CoA + actp in the cytosol. Acetyl-CoA:orthophosphate acetyltransferase, no gene assigned.
- ATP C10H12N5O13P3 + ac <-> ADP C10H12N5O10P2 + actp in the cytosol. ATP:acetate phosphotransferase, no gene assigned.
- Phosphate + Sulfoacetaldehyde <-> actp + so3 in the cytosol. acetyl-phosphate:sulfite S-acetyltransferase (acyl-phosphate, no gene assigned.
- O2 + akg + taur <-> CO2 + succ + so3 + Aminoacetaldehyde in the cytosol. Taurine, 2-oxoglutarate:O2 oxidoreductase (sulfite-forming), no gene assigned.
- L-Cysteate <-> CO2 + taur in the cytosol. 3-Sulfoalanine carboxy-lyase, no gene assigned.
- H2O + NAD+ + Hypotaurine; 2-Aminoethanesulfinic acid <-> H+ + NADH + taur in the cytosol. hypotaurine:NAD+ oxidoreductase, no gene assigned.
- akg + taur <-> glu-L + Sulfoacetaldehyde in the cytosol. Taurine:2-oxoglutarate aminotransferase, no gene assigned.
- H2O + 2 Cytochrome c3+ + taur <-> NH3 + 2 H+ + 2 Cytochrome c2+ + Sulfoacetaldehyde in the cytosol. Taurine:ferricytochrome-c oxidoreductase (deaminating), no gene assigned.
- 2 Cytochrome c3+ + Isethionic acid <-> 2 H+ + 2 Cytochrome c2+ + Sulfoacetaldehyde in the cytosol. isethionate:ferricytochrome-c oxidoreductase, no gene assigned.
- AH2 + Sulfoacetaldehyde <-> A + Isethionic acid in the cytosol. rxn06187, no gene assigned.
- pyr + taur <-> L-Alanine + Sulfoacetaldehyde in the cytosol. taurine:pyruvate aminotransferase, no gene assigned.
- H2O + NAD+ + Sulfoacetaldehyde <-> H+ + NADH + Sulfoacetate in the cytosol. sulfoacetaldehyde:NAD+ oxidoreductase, no gene assigned.
- arg-L + taur <-> Ornithine + Taurocyamine in the cytosol. L-arginine:taurine amidinotransferase, no gene assigned.
- ATP C10H12N5O13P3 + Taurocyamine <-> ADP C10H12N5O10P2 + N-Phosphotaurocyamine in the cytosol. ATP:taurocyamine N-phosphotransferase, no gene assigned.
- taur + (5-L-Glutamyl)-peptide <-> Peptide + 5-Glutamyl-taurine in the cytosol. (5-Glutamyl)-peptide:amino-acid 5-glutamyltransferase, no gene assigned.
- H+ + NADH + L-Cysteate <-> H2O + NAD+ + 3-Sulfino-L-alanine in the cytosol. rxn01758, no gene assigned.
- 3-Sulfino-L-alanine <-> CO2 + Hypotaurine; 2-Aminoethanesulfinic acid in the cytosol. 3-Sulfino-L-alanine carboxy-lyase, no gene assigned.
- O2 + Cysteamine <-> Hypotaurine; 2-Aminoethanesulfinic acid in the cytosol. Cysteamine:oxygen oxidoreductase, no gene assigned.

Subsystem: Taurine and hypotaurine metabolism